# Cardiolipin Biosynthesis CL(13:0/16:0/18:0/a-25:0) (SMP0195031)

Organism: Homo sapiens
Category: Metabolite Pathway / Metabolic

## Description
Cardiolipin (CL) is an important component of the inner mitochondrial membrane where it constitutes about 20% of the total lipid composition. It is essential for the optimal function of numerous enzymes that are involved in mitochondrial energy metabolism (Wikipedia). Cardiolipin biosynthesis occurs mainly in the mitochondria, but there also exists an alternative synthesis route for CDP-diacylglycerol that takes place in the endoplasmic reticulum. This second route may supplement this pathway. All membrane-localized enzymes are coloured dark green in the image. First, dihydroxyacetone phosphate (or glycerone phosphate) from glycolysis is used by the cytosolic enzyme glycerol-3-phosphate dehydrogenase [NAD(+)] to synthesize sn-glycerol 3-phosphate. Second, the mitochondrial outer membrane enzyme glycerol-3-phosphate acyltransferase esterifies an acyl-group to the sn-1 position of sn-glycerol 3-phosphate to form 1-acyl-sn-glycerol 3-phosphate (lysophosphatidic acid or LPA). Third, the enzyme 1-acyl-sn-glycerol-3-phosphate acyltransferase converts LPA into phosphatidic acid (PA or 1,2-diacyl-sn-glycerol 3-phosphate) by esterifying an acyl-group to the sn-2 position of the glycerol backbone. PA is then transferred to the inner mitochondrial membrane to continue cardiolipin synthesis. Fourth, magnesium-dependent phosphatidate cytidylyltransferase catalyzes the conversion of PA into CDP-diacylglycerol. Fifth, CDP-diacylglycerol--glycerol-3-phosphate 3-phosphatidyltransferase synthesizes phosphatidylglycerophosphate (PGP). Sixth, phosphatidylglycerophosphatase and protein-tyrosine phosphatase dephosphorylates PGP to form phosphatidylglycerol (PG). Last, cardiolipin synthase catalyzes the synthesis of cardiolipin by transferring a phosphatidyl group from a second CDP-diacylglycerol to PG. It requires a divalent metal cation cofactor.

## References
PMID 16678169, PMID 21173190, PMID 22409430, PMID 16460752, PMID 24549054, PMID 7772607, PMID 14702039, PMID 17974005